Valine, leucine and isoleucine degradation in Yersinia enterocolitica subsp. enterocolitica 8081
Subsystem of KBase model GCF_000009345.1, a genome-scale metabolic model of Yersinia enterocolitica subsp. enterocolitica 8081. It holds 8 reactions and 6 genes.
The model file names no subsystems; reactions are grouped by the subsystem or pathway that their identifiers have in BiGG, VMH, KEGG or MetaCyc, so a group may be only a fragment of its pathway.

1. (2S,3S)-3-hydroxy-2-methylbutanoyl-CoA:NAD+ oxidoreductase (rxn02933_c0), EC 1.1.1.178, 1.1.1.35
   NAD + 2-methyl-3-hydroxy-butyryl-CoA <-> NADH + H+ + 2-Methylacetoacetyl-CoA  (cytosol)
   Genes: YE0268 and YE1277
   KEGG R04203

2. acetyl-CoA:propanoyl-CoA 2-C-acetyltransferase (rxn00676_c0), EC 2.3.1.16, 2.3.1.9
   Acetyl-CoA + Propionyl-CoA <-> CoA + 2-Methylacetoacetyl-CoA  (cytosol)
   Genes: YE1276 and YE0267
   KEGG R00927

3. L-Isoleucine:2-oxoglutarate aminotransferase (rxn01575_c0), EC 2.6.1.42
   2-Oxoglutarate + L-Isoleucine <-> L-Glutamate + 3MOP  (cytosol)
   Genes: YE0150
   KEGG R02199

4. L-Valine:2-oxoglutarate aminotransferase (rxn00903_c0), EC 2.6.1.42, 2.6.1.6
   2-Oxoglutarate + L-Valine <-> L-Glutamate + 3-Methyl-2-oxobutanoate  (cytosol)
   Genes: YE0150
   KEGG R01214

5. L-Leucine:2-oxoglutarate aminotransferase (rxn00806_c0), EC 2.6.1.42, 2.6.1.6, 2.6.1.67
   2-Oxoglutarate + L-Leucine <-> L-Glutamate + 4MOP  (cytosol)
   Genes: YE0150
   KEGG R01090

6. (S)-3-Hydroxyisobutyryl-CoA hydro-lyase (rxn02949_c0), EC 4.2.1.17
   H2O + Methacrylyl-CoA <-> (S)-3-Hydroxyisobutyryl-CoA  (cytosol)
   Genes: YE0268 and YE1277
   KEGG R04224

7. (2S,3S)-3-Hydroxy-2-methylbutanoyl-CoA hydro-liase (rxn02934_c0), EC 4.2.1.17
   2-methyl-3-hydroxy-butyryl-CoA <-> H2O + Tiglyl-CoA  (cytosol)
   Genes: YE0268 and YE1277
   KEGG R04204

8. (R)-Methylmalonyl-CoA CoA-carbonylmutase (rxn00602_c0), EC 5.4.99.2
   L-methylmalonyl-CoA <-> Succinyl-CoA  (cytosol)
   Genes: YE1895
   KEGG R00833